A KEGG organism pathway
Organism: Kitasatospora sp. MMS16-BH015 (Prokaryotes > Bacteria > Actinomycetota > Kitasatospora)
Projected from a reference pathway through KEGG orthologs, so not all of it need apply to this organism.
Only part of this genome's gene assignments is listed here.

Reaction sequence 1:
1. Pyruvate => (S)-2-Acetolactate. (S)-2-Acetolactate + CO2 <=> 2 Pyruvate (R00226, EC 2.2.1.6). Catalysed by acetolactate synthase I/II/III large subunit: CFP65_0282, CFP65_5081; acetolactate synthase I/III small subunit: CFP65_5082.
2. (S)-2-Acetolactate <=> 3-Hydroxy-3-methyl-2-oxobutanoic acid (R05071, EC 1.1.1.86). Catalysed by ketol-acid reductoisomerase: CFP65_5083.
3. 3-Hydroxy-3-methyl-2-oxobutanoic acid => (R)-2,3-Dihydroxy-3-methylbutanoate. (R)-2,3-Dihydroxy-3-methylbutanoate + NADP+ <=> 3-Hydroxy-3-methyl-2-oxobutanoic acid + NADPH + H+ (R04440, EC 1.1.1.86). Catalysed by ketol-acid reductoisomerase: CFP65_5083.
* Alternative to steps 2-3: (S)-2-Acetolactate => (R)-2,3-Dihydroxy-3-methylbutanoate. (R)-2,3-Dihydroxy-3-methylbutanoate + NADP+ <=> (S)-2-Acetolactate + NADPH + H+ (R04439, EC 1.1.1.86). Catalysed by ketol-acid reductoisomerase: CFP65_5083.
4. (R)-2,3-Dihydroxy-3-methylbutanoate => 3-Methyl-2-oxobutanoic acid. (R)-2,3-Dihydroxy-3-methylbutanoate <=> 3-Methyl-2-oxobutanoic acid + H2O (R04441, EC 4.2.1.9). Catalysed by dihydroxy-acid dehydratase: CFP65_3166.
5. 3-Methyl-2-oxobutanoic acid <=> L-Valine. L-Valine + 2-Oxoglutarate <=> 3-Methyl-2-oxobutanoic acid + L-Glutamate (R01214, EC 2.6.1.42). Catalysed by branched-chain amino acid aminotransferase: CFP65_1096, CFP65_1608, CFP65_5094.
6. New starting compound: 2-Oxobutanoate => (S)-2-Aceto-2-hydroxybutanoate. Pyruvate + 2-Oxobutanoate <=> (S)-2-Aceto-2-hydroxybutanoate + CO2 (R08648, EC 2.2.1.6). Catalysed by acetolactate synthase I/II/III large subunit: CFP65_0282, CFP65_5081; acetolactate synthase I/III small subunit: CFP65_5082.
7. (S)-2-Aceto-2-hydroxybutanoate <=> (R)-3-Hydroxy-3-methyl-2-oxopentanoate (R05069, EC 1.1.1.86). Catalysed by ketol-acid reductoisomerase: CFP65_5083.
8. (R)-3-Hydroxy-3-methyl-2-oxopentanoate => (R)-2,3-Dihydroxy-3-methylpentanoate. (R)-2,3-Dihydroxy-3-methylpentanoate + NADP+ <=> (R)-3-Hydroxy-3-methyl-2-oxopentanoate + NADPH + H+ (R05068, EC 1.1.1.86). Catalysed by ketol-acid reductoisomerase: CFP65_5083.
9. (R)-2,3-Dihydroxy-3-methylpentanoate => (S)-3-Methyl-2-oxopentanoic acid. (R)-2,3-Dihydroxy-3-methylpentanoate <=> (S)-3-Methyl-2-oxopentanoic acid + H2O (R05070, EC 4.2.1.9). Catalysed by dihydroxy-acid dehydratase: CFP65_3166.
10. (S)-3-Methyl-2-oxopentanoic acid <=> L-Isoleucine. L-Isoleucine + 2-Oxoglutarate <=> (S)-3-Methyl-2-oxopentanoic acid + L-Glutamate (R02199, EC 2.6.1.42). Catalysed by branched-chain amino acid aminotransferase: CFP65_1096, CFP65_1608, CFP65_5094.

Reaction sequence 2:
1. Oxaloacetate + Acetyl-CoA => Citrate. Citrate + CoA <=> Acetyl-CoA + H2O + Oxaloacetate (R00351, EC 2.3.3.1). Catalysed by citrate synthase: CFP65_4425, CFP65_5310, CFP65_6759, CFP65_6760.
2. Citrate => Isocitrate. Citrate <=> cis-Aconitate + H2O (R01325, EC 4.2.1.3). Catalysed by aconitate hydratase: CFP65_2408. Then: Isocitrate <=> cis-Aconitate + H2O (R01900, EC 4.2.1.3). Catalysed by aconitate hydratase: CFP65_2408. Alternatively: Citrate <=> Isocitrate (R01324, EC 4.2.1.3). Catalysed by aconitate hydratase: CFP65_2408.
3. Isocitrate => 2-Oxoglutarate. Isocitrate + NADP+ <=> Oxalosuccinate + NADPH + H+ (R01899, EC 1.1.1.42). Catalysed by isocitrate dehydrogenase: CFP65_0850. Then: Oxalosuccinate <=> 2-Oxoglutarate + CO2 (R00268, EC 1.1.1.42). Catalysed by isocitrate dehydrogenase: CFP65_0850. Alternatively: Isocitrate + NADP+ <=> 2-Oxoglutarate + CO2 + NADPH + H+ (R00267, EC 1.1.1.42). Catalysed by isocitrate dehydrogenase: CFP65_0850.

Reaction sequence 3:
1. L-Glutamate => N-Acetyl-L-glutamate. Acetyl-CoA + L-Glutamate <=> CoA + N-Acetyl-L-glutamate (R00259, EC 2.3.1.1). Catalysed by amino-acid N-acetyltransferase: CFP65_3198; glutamate N-acetyltransferase / amino-acid N-acetyltransferase: CFP65_1121; N-acetylglutamate synthase: CFP65_4798.
2. N-Acetyl-L-glutamate => N-Acetyl-L-glutamate 5-phosphate. ATP + N-Acetyl-L-glutamate <=> ADP + N-Acetyl-L-glutamate 5-phosphate (R02649, EC 2.7.2.8). Catalysed by acetylglutamate kinase: CFP65_1120.
3. N-Acetyl-L-glutamate 5-phosphate => N-Acetyl-L-glutamate 5-semialdehyde. N-Acetyl-L-glutamate 5-semialdehyde + Orthophosphate + NADP+ <=> N-Acetyl-L-glutamate 5-phosphate + NADPH + H+ (R03443, EC 1.2.1.38). Catalysed by N-acetyl-gamma-glutamyl-phosphate reductase: CFP65_1122.
4. N-Acetyl-L-glutamate 5-semialdehyde => N-Acetylornithine. N-Acetylornithine + 2-Oxoglutarate <=> N-Acetyl-L-glutamate 5-semialdehyde + L-Glutamate (R02283, EC 2.6.1.11). Catalysed by acetylornithine/N-succinyldiaminopimelate aminotransferase: CFP65_1119, CFP65_5837.
5. N-Acetylornithine => L-Ornithine. N-Acetylornithine + L-Glutamate <=> L-Ornithine + N-Acetyl-L-glutamate (R02282, EC 2.3.1.35). Catalysed by glutamate N-acetyltransferase / amino-acid N-acetyltransferase: CFP65_1121.

Reaction sequence 4:
1. 3-Methyl-2-oxobutanoic acid + Acetyl-CoA => alpha-Isopropylmalate. alpha-Isopropylmalate + CoA <=> Acetyl-CoA + 3-Methyl-2-oxobutanoic acid + H2O (R01213, EC 2.3.3.13). Catalysed by 2-isopropylmalate synthase: CFP65_2306, CFP65_5095.
2. alpha-Isopropylmalate => (2R,3S)-3-Isopropylmalate. alpha-Isopropylmalate <=> 2-Isopropylmaleate + H2O (R03968, EC 4.2.1.33). Catalysed by 3-isopropylmalate/(R)-2-methylmalate dehydratase large subunit: CFP65_5108; 3-isopropylmalate/(R)-2-methylmalate dehydratase small subunit: CFP65_5109. Then: (2R,3S)-3-Isopropylmalate <=> 2-Isopropylmaleate + H2O (R04001, EC 4.2.1.33). Catalysed by 3-isopropylmalate/(R)-2-methylmalate dehydratase large subunit: CFP65_5108; 3-isopropylmalate/(R)-2-methylmalate dehydratase small subunit: CFP65_5109.
3. (2R,3S)-3-Isopropylmalate => 4-Methyl-2-oxopentanoate. (2R,3S)-3-Isopropylmalate + NAD+ <=> (2S)-2-Isopropyl-3-oxosuccinate + NADH + H+ (R04426, EC 1.1.1.85). Catalysed by 3-isopropylmalate dehydrogenase: CFP65_5093. Then: 4-Methyl-2-oxopentanoate + CO2 <=> (2S)-2-Isopropyl-3-oxosuccinate (R01652). Non-enzymatic.

Reaction sequence 5 (genes listed for only part of it):
1. L-2-Aminoadipate => LysW-gamma-L-alpha-aminoadipate. L-2-Aminoadipate + alpha-Aminoadipate carrier protein LysW + ATP <=> LysW-gamma-L-alpha-aminoadipate + ADP + Orthophosphate (R09775, EC 6.3.2.43). Catalysed by [lysine-biosynthesis-protein LysW]---L-2-aminoadipate ligase: CFP65_3950.
2. LysW-gamma-L-alpha-aminoadipate => LysW-gamma-L-alpha-aminoadipyl 6-phosphate. LysW-gamma-L-alpha-aminoadipate + ATP <=> LysW-gamma-L-alpha-aminoadipyl 6-phosphate + ADP (R09776, EC 2.7.2.17). Catalysed by [amino group carrier protein]-L-2-aminoadipate/L-glutamate 6-kinase: CFP65_3940.
3. LysW-gamma-L-alpha-aminoadipyl 6-phosphate => LysW-gamma-L-alpha-aminoadipate 6-semialdehyde. LysW-gamma-L-alpha-aminoadipyl 6-phosphate + NADPH + H+ <=> LysW-gamma-L-alpha-aminoadipate 6-semialdehyde + NADP+ + Orthophosphate (R09777, EC 1.2.1.103). Catalysed by [amino group carrier protein]-6-phospho-L-2-aminoadipate/5-phospho-L-glutamate reductase: CFP65_3941.
4. LysW-gamma-L-alpha-aminoadipate 6-semialdehyde => LysW-gamma-L-lysine. Reaction R09778.
5. LysW-gamma-L-lysine => L-Lysine. LysW-gamma-L-lysine + H2O <=> L-Lysine + alpha-Aminoadipate carrier protein LysW (R09779, EC 3.5.1.130). Catalysed by [amino group carrier protein]-lysine/ornithine hydrolase: CFP65_3951.

Reaction sequence 6 (genes listed for only part of it):
1. L-Aspartate => 4-Phospho-L-aspartate. ATP + L-Aspartate <=> ADP + 4-Phospho-L-aspartate (R00480, EC 2.7.2.4). Catalysed by aspartate kinase: CFP65_3522.
2. 4-Phospho-L-aspartate => L-Aspartate 4-semialdehyde. L-Aspartate 4-semialdehyde + Orthophosphate + NADP+ <=> 4-Phospho-L-aspartate + NADPH + H+ (R02291, EC 1.2.1.11). Catalysed by aspartate-semialdehyde dehydrogenase: CFP65_1808, CFP65_3639.
3. L-Aspartate 4-semialdehyde => L-2,4-Diaminobutanoate. L-Glutamate + L-Aspartate 4-semialdehyde <=> 2-Oxoglutarate + L-2,4-Diaminobutanoate (R06977, EC 2.6.1.76). Catalysed by diaminobutyrate-2-oxoglutarate transaminase: CFP65_6203.
4. L-2,4-Diaminobutanoate => N(gamma)-Acetyldiaminobutyrate. Reaction R06978.
5. N(gamma)-Acetyldiaminobutyrate => Ectoine. Reaction R06979.

Reaction sequence 7 (genes listed for only part of it):
1. L-Glutamate => LysW-L-glutamate. Reaction R10929.
2. LysW-L-glutamate => LysW-L-glutamyl 5-phosphate. LysW-L-glutamate + ATP <=> LysW-L-glutamyl 5-phosphate + ADP (R10930, EC 2.7.2.19). Catalysed by [amino group carrier protein]-L-2-aminoadipate/L-glutamate 6-kinase: CFP65_3940.
3. LysW-L-glutamyl 5-phosphate => LysW-L-glutamate 5-semialdehyde. LysW-L-glutamyl 5-phosphate + NADPH + H+ <=> LysW-L-glutamate 5-semialdehyde + NADP+ + Orthophosphate (R10931, EC 1.2.1.106). Catalysed by [amino group carrier protein]-6-phospho-L-2-aminoadipate/5-phospho-L-glutamate reductase: CFP65_3941.
4. LysW-L-glutamate 5-semialdehyde => LysW-L-ornithine. Reaction R10932.
5. LysW-L-ornithine => L-Ornithine. LysW-L-ornithine + H2O <=> L-Ornithine + alpha-Aminoadipate carrier protein LysW (R10933, EC 3.5.1.132). Catalysed by [amino group carrier protein]-lysine/ornithine hydrolase: CFP65_3951.

Reaction sequence 8 (genes listed for only part of it):
1. Pyruvate => (R)-2-Methylmalate. Reaction R07399.
2. (R)-2-Methylmalate => 2-Methylmaleate. (R)-2-Methylmalate <=> 2-Methylmaleate + H2O (R03896, EC 4.2.1.35). Catalysed by 3-isopropylmalate/(R)-2-methylmalate dehydratase large subunit: CFP65_5108; 3-isopropylmalate/(R)-2-methylmalate dehydratase small subunit: CFP65_5109.
3. 2-Methylmaleate => D-erythro-3-Methylmalate. 2-Methylmaleate + H2O <=> D-erythro-3-Methylmalate (R03898, EC 4.2.1.35). Catalysed by 3-isopropylmalate/(R)-2-methylmalate dehydratase large subunit: CFP65_5108; 3-isopropylmalate/(R)-2-methylmalate dehydratase small subunit: CFP65_5109.
4. D-erythro-3-Methylmalate => 2-Oxobutanoate. 2-Oxobutanoate + CO2 + NADH + H+ <=> D-erythro-3-Methylmalate + NAD+ (R00994, EC 1.1.1.85). Catalysed by 3-isopropylmalate dehydrogenase: CFP65_5093.

Further reactions:
* 2-Oxoglutarate <=> L-Glutamate. L-Alanine + 2-Oxoglutarate <=> Pyruvate + L-Glutamate (R00258, EC 2.6.1.2). Catalysed by alanine-synthesizing transaminase: CFP65_1574, CFP65_4712.
* Links 2-Oxoglutarate + L-Phenylalanine and L-Glutamate + Phenylpyruvate. L-Phenylalanine + 2-Oxoglutarate <=> Phenylpyruvate + L-Glutamate (R00694, EC 2.6.1.1). Catalysed by aspartate aminotransferase: CFP65_2998.
* Links 2-Oxoglutarate + L-Tyrosine and L-Glutamate + 3-(4-Hydroxyphenyl)pyruvate. L-Tyrosine + 2-Oxoglutarate <=> 3-(4-Hydroxyphenyl)pyruvate + L-Glutamate (R00734, EC 2.6.1.1). Catalysed by aspartate aminotransferase: CFP65_2998.
* 2-Oxoglutarate => Succinyl-CoA. 2 Reduced ferredoxin + Succinyl-CoA + CO2 + 2 H+ <=> 2 Oxidized ferredoxin + 2-Oxoglutarate + CoA (R01197, EC 1.2.7.11, 1.2.7.3). Catalysed by 2-oxoglutarate/2-oxoacid ferredoxin oxidoreductase subunit alpha: CFP65_4022, CFP65_4494; 2-oxoglutarate/2-oxoacid ferredoxin oxidoreductase subunit beta: CFP65_4021, CFP65_4495.
* 2-Oxoglutarate => Succinyl-CoA. 2-Oxoglutarate + CoA + NAD+ <=> Succinyl-CoA + CO2 + NADH + H+ (R08549, EC 1.2.1.105). Catalysed by dihydrolipoyl dehydrogenase: CFP65_1964; multifunctional 2-oxoglutarate metabolism enzyme: CFP65_4926.
* 2-Oxoadipate => Glutaryl-CoA. 2-Oxoadipate + CoA + NAD+ <=> Glutaryl-CoA + CO2 + NADH + H+ (R01933, EC 1.2.1.-). Catalysed by dihydrolipoyl dehydrogenase: CFP65_1964.
* 2-Oxoadipate <=> L-2-Aminoadipate. L-2-Aminoadipate + 2-Oxoglutarate <=> 2-Oxoadipate + L-Glutamate (R01939, EC 2.6.1.39). Catalysed by 2-aminoadipate transaminase: CFP65_4275.
* Pyruvate => Acetyl-CoA. Pyruvate + CoA + NAD+ <=> Acetyl-CoA + CO2 + NADH + H+ (R00209, EC 1.2.1.104). Catalysed by pyruvate dehydrogenase E1 component: CFP65_2209; dihydrolipoyl dehydrogenase: CFP65_1964; pyruvate dehydrogenase E2 component (dihydrolipoyllysine-residue acetyltransferase): CFP65_1965.
* Pyruvate => Acetyl-CoA. 2 Reduced ferredoxin + Acetyl-CoA + CO2 + 2 H+ <=> 2 Oxidized ferredoxin + Pyruvate + CoA (R01196, EC 1.2.7.11). Catalysed by 2-oxoglutarate/2-oxoacid ferredoxin oxidoreductase subunit alpha: CFP65_4022, CFP65_4494; 2-oxoglutarate/2-oxoacid ferredoxin oxidoreductase subunit beta: CFP65_4021, CFP65_4495.
* 3-Methyl-2-oxobutanoic acid => 2-Methylpropanoyl-CoA. 3-Methyl-2-oxobutanoic acid + CoA + NAD+ <=> 2-Methylpropanoyl-CoA + CO2 + NADH + H+ (R01210, EC 1.2.1.25). Catalysed by 2-oxoisovalerate dehydrogenase E1 component subunit alpha: CFP65_3709, CFP65_3852; 2-oxoisovalerate dehydrogenase E1 component subunit beta: CFP65_3708, CFP65_3853; dihydrolipoyl dehydrogenase: CFP65_1964; 2-oxoisovalerate dehydrogenase E2 component (dihydrolipoyl transacylase): CFP65_3707, CFP65_3854.
* 2-Oxobutanoate <=> (S)-2-Aminobutanoate. (S)-2-Aminobutanoate + 2-Oxoglutarate <=> 2-Oxobutanoate + L-Glutamate (R10991, EC 2.6.1.42). Catalysed by branched-chain amino acid aminotransferase: CFP65_1096, CFP65_1608, CFP65_5094.
* (S)-3-Methyl-2-oxopentanoic acid => (S)-2-Methylbutanoyl-CoA. (S)-3-Methyl-2-oxopentanoic acid + CoA + NAD+ <=> (S)-2-Methylbutanoyl-CoA + CO2 + NADH + H+ (R03171, EC 1.2.1.25). Catalysed by 2-oxoisovalerate dehydrogenase E1 component subunit alpha: CFP65_3709, CFP65_3852; 2-oxoisovalerate dehydrogenase E1 component subunit beta: CFP65_3708, CFP65_3853; dihydrolipoyl dehydrogenase: CFP65_1964; 2-oxoisovalerate dehydrogenase E2 component (dihydrolipoyl transacylase): CFP65_3707, CFP65_3854.
* Oxaloacetate <=> L-Aspartate. L-Aspartate + 2-Oxoglutarate <=> Oxaloacetate + L-Glutamate (R00355, EC 2.6.1.1). Catalysed by aspartate aminotransferase: CFP65_2998.
* alpha-Isopropylmalate => (2R,3S)-3-Isopropylmalate. (2R,3S)-3-Isopropylmalate <=> alpha-Isopropylmalate (R10170, EC 4.2.1.33). Catalysed by 3-isopropylmalate/(R)-2-methylmalate dehydratase large subunit: CFP65_5108; 3-isopropylmalate/(R)-2-methylmalate dehydratase small subunit: CFP65_5109.
* (2R,3S)-3-Isopropylmalate => 4-Methyl-2-oxopentanoate. (2R,3S)-3-Isopropylmalate + NAD+ <=> 4-Methyl-2-oxopentanoate + CO2 + NADH + H+ (R10052, EC 1.1.1.85). Catalysed by 3-isopropylmalate dehydrogenase: CFP65_5093.
* 4-Methyl-2-oxopentanoate <=> L-Leucine. L-Leucine + 2-Oxoglutarate <=> 4-Methyl-2-oxopentanoate + L-Glutamate (R01090, EC 2.6.1.42). Catalysed by branched-chain amino acid aminotransferase: CFP65_1096, CFP65_1608, CFP65_5094.
* 4-Methyl-2-oxopentanoate => 3-Methylbutanoyl-CoA. 4-Methyl-2-oxopentanoate + CoA + NAD+ <=> 3-Methylbutanoyl-CoA + CO2 + NADH + H+ (R01651, EC 1.2.1.25). Catalysed by 2-oxoisovalerate dehydrogenase E1 component subunit alpha: CFP65_3709, CFP65_3852; 2-oxoisovalerate dehydrogenase E1 component subunit beta: CFP65_3708, CFP65_3853; dihydrolipoyl dehydrogenase: CFP65_1964; 2-oxoisovalerate dehydrogenase E2 component (dihydrolipoyl transacylase): CFP65_3707, CFP65_3854.
* L-Alanine <=> Pyruvate. L-Alanine + Glyoxylate <=> Pyruvate + Glycine (R00369, EC 2.6.1.-). Catalysed by 2-aminoadipate transaminase: CFP65_4275.
* 2-(2'-Methylthio)ethylmalic acid <=> 3-(2'-Methylthio)ethylmalic acid (R08620, EC 4.2.1.170). Catalysed by 3-isopropylmalate/(R)-2-methylmalate dehydratase large subunit: CFP65_5108.
* Links 2-Oxo-5-methylthiopentanoic acid and Homomethionine. 2-Oxo-5-methylthiopentanoic acid + L-Amino acid <=> Homomethionine + 2-Oxo acid (R08622, EC 2.6.1.-). Catalysed by branched-chain amino acid aminotransferase: CFP65_1096, CFP65_1608, CFP65_5094.
* 2-(3'-Methylthio)propylmalic acid <=> 3-(3'-Methylthio)propylmalic acid (R08624, EC 4.2.1.170). Catalysed by 3-isopropylmalate/(R)-2-methylmalate dehydratase large subunit: CFP65_5108.
* Links 2-Oxo-6-methylthiohexanoic acid and Dihomomethionine. 2-Oxo-6-methylthiohexanoic acid + L-Amino acid <=> Dihomomethionine + 2-Oxo acid (R08626, EC 2.6.1.-). Catalysed by branched-chain amino acid aminotransferase: CFP65_1096, CFP65_1608, CFP65_5094.
* 2-(4'-Methylthio)butylmalic acid <=> 3-(4'-Methylthio)butylmalic acid (R08628, EC 4.2.1.170). Catalysed by 3-isopropylmalate/(R)-2-methylmalate dehydratase large subunit: CFP65_5108.
* 2-(5'-Methylthio)pentylmalic acid <=> 3-(5'-Methylthio)pentylmalic acid (R08634, EC 4.2.1.170). Catalysed by 3-isopropylmalate/(R)-2-methylmalate dehydratase large subunit: CFP65_5108.
* 2-(6'-Methylthio)hexylmalic acid <=> 3-(6'-Methylthio)hexylmalic acid (R08641, EC 4.2.1.170). Catalysed by 3-isopropylmalate/(R)-2-methylmalate dehydratase large subunit: CFP65_5108.
* 2-(7'-Methylthio)heptylmalic acid <=> 3-(7'-Methylthio)heptylmalic acid (R08645, EC 4.2.1.170). Catalysed by 3-isopropylmalate/(R)-2-methylmalate dehydratase large subunit: CFP65_5108.

The pathway described above: 2-Oxocarboxylic acid metabolism - Kitasatospora sp. MMS16-BH015
KEGG pathway kit01210
Class: Pathway map

Modules complete in this genome:
* Valine/isoleucine biosynthesis, pyruvate => valine / 2-oxobutanoate => isoleucine (M00019)
* Ornithine biosynthesis, glutamate => ornithine (M00028)
* Citrate cycle, first carbon oxidation, oxaloacetate => 2-oxoglutarate (M00010)
* Citrate cycle, second carbon oxidation, 2-oxoglutarate => oxaloacetate (M00011)
* Leucine biosynthesis, 2-oxoisovalerate => 2-oxoisocaproate (M00432)
* Pyruvate oxidation, pyruvate => acetyl-CoA (M00307)
